iCTH669 (Wheaties91/ctherm_tsacch_coculture): Lysine biosynthesis
Organism: an organism or community that the file does not name
4 reactions and 4 genes.
The model file names no subsystems; reactions are grouped by the subsystem or pathway that their identifiers have in BiGG, VMH, KEGG or MetaCyc, so a group may be only a fragment of its pathway.

1. meso-2,6-diaminoheptanedioate:NADP+ oxidoreductase (deaminating) (DHDOR), EC 1.4.1.16
   L-2-Amino-6-oxopimelate + H plus c + NADPH_c + NH3_c => meso 2 6 Diaminopimelate c + H2O_c + NADP_c  (cytosol)
   Genes: GenBank_diaminopimelate_dehydrogenase_Clo1313_1295

2. L-2,3,4,5-tetrahydrodipicolinate N2-acetyltransferase (THPAT), EC 2.3.1.89
   Acetyl CoA c + H2O_c + tetrahydrodipicolinate_c => CoA_c + L 2 Acetamido 6 oxopimelate c  (cytosol)

3. E N-acetyl-L,L-diaminopimelate aminotransferase (ADAPAT), EC 2.6.1.-
   L Glutamate c + L 2 Acetamido 6 oxopimelate c => 2 Oxoglutarate c + N acetyl LL 2 6 diaminopimelate c  (cytosol)
   Genes: GenBank_aminotransferase_class_I_and_II_Clo1313_1858

4. Dihydrodipicolinate reductase (NADH) (DHDPRx_r), EC 1.17.1.8
   Dihydrodipicolinate_c + H plus c + NADH_c <=> NAD_c + tetrahydrodipicolinate_c  (cytosol)
   Genes: GenBank_dihydrodipicolinate_reductase_Clo1313_1253 or GenBank_dihydrodipicolinate_reductase_Clo1313_1090